# Phosphatidylethanolamine Biosynthesis PE(15:0/18:3(9Z,12Z,15Z)) (SMP0015124, PW015996)

Organism: Homo sapiens
Category: Metabolite Pathway / Metabolic

## Summary
Phosphatidylethanolamines (PE) are a class of phospholipids that incorporate a phosphoric acid headgroup into a diacylglycerol backbone. They are the second most abundant phospholipid in eukaryotic cell membranes, and contrary to phosphatidylcholine, it is concentrated with phosphatidylserine in the cell membrane's inner leaflet. In Homo sapiens, there exist two phosphatidylethanolamine biosynthesis pathways. In the visualization, all enzymes that are dark green in colour are membrane-localized. The first pathway synthesizes phosphatidylethanolamine from ethanolamine via the Kennedy pathway. First, the cytosol-localized enzyme choline/ethanolamine kinase catalyzes the conversion of choline into phosphocholine. Second, choline-phosphate cytidylyltransferase, localized to the endoplasmic reticulum membrane, catalyzes the conversion of phosphocholine to CDP-choline. Last, choline/ethanolaminephosphotransferase catalyzes phosphatidylcholine biosynthesis from CDP-choline. It requires either magnesium or manganese ions as cofactors. Phosphatidylethanolamine is also synthesized from phosphatidylserine at the mitochondrial inner membrane by phosphatidylserine decarboxylase. Phosphatidylserine, itself, is synthesized using a base-exchange reaction with phosphatidylcholine. This reaction is catalyzed by phosphatidylserine synthase which is located in the endoplasmic reticulum membrane.

## Steps
1. Ethanolamine + Adenosine triphosphate => Adenosine diphosphate + Hydrogen Ion + O-Phosphoethanolamine; catalysed by Choline kinase alpha (CHKA); EC 2.7.1.82
2. Cytidine triphosphate + O-Phosphoethanolamine => CDP-Ethanolamine + Pyrophosphate; catalysed by Ethanolamine-phosphate cytidylyltransferase (PCYT2); EC 2.7.7.14
3. CDP-Ethanolamine + DG(15:0/18:3(9Z,12Z,15Z)/0:0) => Cytidine monophosphate + PE(15:0/18:3(9Z,12Z,15Z)); catalysed by Choline/ethanolaminephosphotransferase 1 (CEPT1)
4. PC(15:0/18:3(9Z,12Z,15Z)) + L-Serine => Choline + PS(15:0/18:3(9Z,12Z,15Z)); catalysed by Phosphatidylserine synthase 1 (PTDSS1); EC 2.7.8.-
5. PS(15:0/18:3(9Z,12Z,15Z)) => Carbon dioxide + PE(15:0/18:3(9Z,12Z,15Z)); catalysed by Phosphatidylserine decarboxylase proenzyme (PISD)

## Linked pathways
Phosphatidylcholine Biosynthesis via PC(15:0/18:3(9Z,12Z,15Z))

## Proteins
Phosphatidylserine synthase 1 (PTDSS1, P48651); Phosphatidylserine decarboxylase proenzyme (PISD, Q9UG56); Ethanolamine-phosphate cytidylyltransferase (PCYT2, Q99447); Choline/ethanolaminephosphotransferase 1 (CEPT1, Q9Y6K0); Choline kinase alpha (CHKA, P35790)

## Metabolites
Adenosine diphosphate; Adenosine triphosphate; CDP-Ethanolamine; Carbon dioxide; Choline; Cytidine monophosphate; Cytidine triphosphate; DG(15:0/18:3(9Z,12Z,15Z)/0:0); Ethanolamine; Hydrogen Ion; L-Serine; O-Phosphoethanolamine; PC(15:0/18:3(9Z,12Z,15Z)); PE(15:0/18:3(9Z,12Z,15Z)); PS(15:0/18:3(9Z,12Z,15Z)); Pyrophosphate

## References
PMID 22791820, PMID 10893425, PMID 19915674, PMID 1618328, PMID 16554811, PMID 15489334, PMID 9083101, PMID 14702039